One subsystem of miBC2022_Anaerocaecibacter_muris_CLA_AA_M11-draft (thh32/MiMiC2), a genome-scale metabolic model of an organism or community that the file does not name: 3 reactions and 2 genes.

- ATP + Formate + Tetrahydrofolate => ADP + Phosphate + 10-Formyltetrahydrofolate in the cytosol. Formate:tetrahydrofolate ligase (ADP-forming) (EC 6.3.4.3), encoded by NODE_1_length_400106_cov_444.264081_121147_122736.
- H2O + 5-10-Methenyltetrahydrofolate <=> H+ + 10-Formyltetrahydrofolate in the cytosol. 5,10-Methenyltetrahydrofolate 5-hydrolase(decyclizing) (EC 3.5.4.9), encoded by NODE_5_length_175385_cov_428.275281_50000_50830.
- NADP + 5-10-Methylenetetrahydrofolate <=> NADPH + 5-10-Methenyltetrahydrofolate in the cytosol. 5,10-methylenetetrahydrofolate:NADP+ oxidoreductase (EC 1.5.1.5), encoded by NODE_5_length_175385_cov_428.275281_50000_50830.

Subsystem: LWP-GS